One subsystem of AGORA2 Staphylococcus aureus CA 347, a genome-scale metabolic model of Staphylococcus aureus CA 347, version 2.01: 9 reactions and 15 genes.

reaction | equation | compartment | EC | gene rule | PMID
Acetyl Coenzyme A C-Acetyltransferase | 2 Acetyl-CoA <=> Acetoacetyl-CoA + CoA | cytosol | 2.3.1.9 | (CA347_RS01175 or CA347_RS01860 or CA347_RS02990) or (CA347_RS01860 or CA347_RS02990) | -
anthranilate synthase | chorismate + L-glutamine => anthranilate + L-glutamate + H+ + Pyruvate | cytosol | 4.1.3.27 | 1323661.3.1274_1.peg or 1323661.3.1275_2.peg or 1323661.3.706_2.peg | -
anthranilate phosphoribosyltransferase | anthranilate + 5-Phospho-alpha-D-ribose 1-diphosphate => Diphosphate + N-(5-Phospho-D-ribosyl)anthranilate | cytosol | 2.4.2.18 | 1323661.3.1276_5.peg | -
phosphoribosylanthranilate isomerase | N-(5-Phospho-D-ribosyl)anthranilate <=> 1-(2-Carboxyphenylamino)-1-deoxy-D-ribulose 5-phosphate | cytosol | 5.3.1.24 | 1323661.3.1278_6.peg | -
indole-3-glycerol-phosphate synthase | 1-(2-Carboxyphenylamino)-1-deoxy-D-ribulose 5-phosphate + H+ => C-(3-Indolyl)-glycerol 3-phosphate + CO2 + H2O | cytosol | 4.1.1.48 | 1323661.3.1277_9.peg | -
tryptophan synthase (indoleglycerol phosphate) | C-(3-Indolyl)-glycerol 3-phosphate + L-serine => Glyceraldehyde 3-phosphate + H2O + L-tryptophan | cytosol | 4.2.1.20 | 1323661.3.1279_11.peg or 1323661.3.1280_10.peg | -
(1S,2R)-1-C-(indol-3-yl)glycerol 3-phosphate | C-(3-Indolyl)-glycerol 3-phosphate <=> Glyceraldehyde 3-phosphate + Indole | cytosol | 4.2.1.20 | CA347_RS06740 and CA347_RS06735 | -
tryptophan synthase (indole) | Indole + L-serine => H2O + L-tryptophan | cytosol | 4.2.1.122, 4.2.1.20 | CA347_RS06735 and CA347_RS06740 | -
anthranilate synthase 2 | chorismate + Ammonium => anthranilate + H2O + H+ + Pyruvate | cytosol | 4.1.3.27 | CA347_RS06715 and CA347_RS06710 | -

Genes: CA347_RS01175, CA347_RS01860, CA347_RS02990, 1323661.3.1276_5.peg, 1323661.3.1274_1.peg, 1323661.3.1275_2.peg, 1323661.3.706_2.peg, CA347_RS06715, CA347_RS06710, 1323661.3.1277_9.peg, 1323661.3.1278_6.peg, 1323661.3.1279_11.peg, 1323661.3.1280_10.peg, CA347_RS06735, CA347_RS06740

Subsystem: Tryptophan metabolism